Path2Models BMID000000140334: Cyanoamino acid metabolism
Organism: Gluconacetobacter xylinus (strain NBRC 3288 / BCRC 11682 / LMG 1693)
12 reactions and 13 genes.
The model assigns no subsystems; reactions are grouped by the KEGG pathway of their KEGG reaction, so a group may be only a fragment of its pathway. Arrows are two-way because the pipeline did not curate directions.

- (6R)-5,10-methylenetetrahydrofolate + H2O + glycine <-> L-serine + (6S)-5,6,7,8-tetrahydrofolate in the intracellular. 5,10-Methylenetetrahydrofolate:glycine hydroxymethyltransferase (EC 2.1.2.1), encoded by GLX_06070 or GLX_24500 or MetaCyc_GHBT_617_MONOMER. KEGG R00945.
- H2O + gamma-Glutamyl-beta-cyanoalanine <-> H(+) + 3-cyano-L-alaninate + L-glutamate in the intracellular. (5-Glutamyl)-peptide:amino-acid 5-glutamyltransferase (EC 2.3.2.2), encoded by GLX_11170 or GLX_24690 or GLX_26960. KEGG R03970.
- H2O + gamma-glutamyl-beta-aminopropiononitrile <-> β-aminopropionitrile + L-glutamate in the intracellular. gamma-Glutamyl-beta-aminopropiononitrile amidohydrolase (EC 2.3.2.2), encoded by GLX_11170 or GLX_24690 or GLX_26960. KEGG R03971.
- H2O + linamarin <-> beta-D-glucose + 2-hydroxy-2-methylpropanenitrile in the intracellular. RXN-5341.c (EC 3.2.1.21), encoded by GLX_23850 or GLX_25110 or MetaCyc_GHBT_2449_MONOMER or MetaCyc_GHBT_2572_MONOMER or MetaCyc_GHBT_2578_MONOMER. KEGG R10040.
- beta-D-glucose + (2R)-2-hydroxy-2-methylbutanenitrile <-> lotaustralin + H2O in the intracellular. RXN-9674.c (EC 3.2.1.21), encoded by GLX_23850 or GLX_25110 or MetaCyc_GHBT_2449_MONOMER or MetaCyc_GHBT_2572_MONOMER or MetaCyc_GHBT_2578_MONOMER. KEGG R10039.
- H2O + dhurrin <-> beta-D-glucose + (S)-4-hydroxymandelonitrile in the intracellular. RXN-9588.c (EC 3.2.1.-, 3.2.1.21), encoded by GLX_23850 or GLX_25110. KEGG R10035.
- H2O + (R)-amygdalin <-> (R)-prunasin + D-glucopyranose in the intracellular. amygdalin beta-glucosidase (EC 3.2.1.117, 3.2.1.21), encoded by GLX_23850 or GLX_25110. KEGG R02985.
- H2O + (R)-prunasin <-> mandelonitrile + D-glucopyranose in the intracellular. (R)-Prunasin beta-D-glucohydrolase (EC 3.2.1.118, 3.2.1.21), encoded by GLX_23850 or GLX_25110. KEGG R02558.
- H2O + N,N-dihydroxy-L-phenylalaninate + NADP(+) <-> H(+) + N-hydroxy-L-phenylalaninate + dioxygen + NADPH in the intracellular. N-hydroxy-L-phenylalanine,NADPH:oxygen oxidoreductase (N-hydroxylating) (EC 1.14.13.124), no gene assigned. KEGG R09580.
- H2O + N-hydroxy-L-phenylalaninate + NADP(+) <-> dioxygen + NADPH + L-phenylalanine in the intracellular. L-phenylalanine,NADPH:oxygen oxidoreductase (N-hydroxylating) (EC 1.14.13.124), no gene assigned. KEGG R09579.
- NH4(+) + L-aspartate(1-) <-> L-asparagine zwitterion + H2O in the intracellular. L-Asparagine amidohydrolase (EC 3.5.1.1, 3.5.1.38, 3.5.5.4), encoded by GLX_11450 or MetaCyc_GHBT_1168_MONOMER. KEGG R00485.
- H(+) + diphosphate(3-) + AMP + L-asparagine zwitterion <-> NH4(+) + ATP + L-aspartate(1-) in the intracellular. L-aspartate:ammonia ligase (AMP-forming) (EC 6.3.1.1, 6.3.5.4), encoded by GLX_11450. KEGG R00483.

Genes: GLX_11450, MetaCyc_GHBT_1168_MONOMER, GLX_06070, GLX_24500, MetaCyc_GHBT_617_MONOMER, GLX_11170, GLX_24690, GLX_26960, GLX_23850, GLX_25110, MetaCyc_GHBT_2449_MONOMER, MetaCyc_GHBT_2572_MONOMER, MetaCyc_GHBT_2578_MONOMER